# Cysteine and methionine metabolism - Sphingomonas sp. NBWT7
KEGG pathway spnw00270
Organism: Sphingomonas sp. NBWT7
Derived from the reference map by orthology, which does not show that the pathway is active here.
Only part of this genome's gene assignments is listed here.
Class: Metabolism > Amino acid metabolism

Cysteine and methionine are sulfur-containing amino acids. Cysteine is synthesized from serine through different pathways in different organism groups. In bacteria and plants, cysteine is converted from serine (via acetylserine) by transfer of hydrogen sulfide. In animals, methionine-derived homocysteine is used as sulfur source and its condensation product with serine (cystathionine) is converted to cysteine. Cysteine is metabolized to pyruvate in multiple routes. Methionine is an essential amino acid, which animals cannot synthesize. In bacteria and plants, methionine is synthesized from aspartate. S-Adenosylmethionine (SAM), synthesized from methionine and ATP, is a methyl group donor in many important transfer reactions including DNA methylation for regulation of gene expression. SAM may also be used to regenerate methionine in the methionine salvage pathway.

Reactions
L-Cystathionine => L-Homocysteine. L-Cystathionine + H2O <=> L-Homocysteine + Ammonia + Pyruvate (R01286, EC 4.4.1.13). Catalysed by cysteine-S-conjugate beta-lyase: metC (F1C10_01915).
L-Cysteine <=> Pyruvate. L-Cysteine + H2O <=> Hydrogen sulfide + Pyruvate + Ammonia (R00782, EC 4.4.1.13). Catalysed by cysteine-S-conjugate beta-lyase: metC.
L-Cystine => Thiocysteine. L-Cystine + H2O <=> Pyruvate + Ammonia + Thiocysteine (R02408, EC 4.4.1.13). Catalysed by cysteine-S-conjugate beta-lyase: metC.
